Phycisphaera-mikurensis (paromita98/RECONSTRUCTION-OF-GENOME-SCALE-METABOLIC-MODEL): dipicolinate biosynthesis
Organism: Phycisphaera mikurensis
3 reactions and 2 genes.

- ATP + L-Aspartate <-> ADP + 4-Phospho-L-aspartate in the cytosol. ATP:L-aspartate 4-phosphotransferase (EC 2.7.2.4), no gene assigned.
- Phosphate + NADP + L-Aspartate4-semialdehyde <-> H+ + NADPH + 4-Phospho-L-aspartate in the cytosol. L-Aspartate-4-semialdehyde:NADP+ oxidoreductase (phosphorylating) (EC 1.2.1.11), encoded by NC_017080_1_427181_426087.
- Pyruvate + L-Aspartate4-semialdehyde -> H+ + H2O + (2S,4S)-4-Hydroxy-2,3,4,5-tetrahydrodipicolinate in the cytosol. L-Aspartate-4-semialdehyde hydro-lyase (adding pyruvate and cyclizing) (EC 4.3.3.7, 4.2.1.52), encoded by NC_017080_1_817646_818497.

Genes: NC_017080_1_427181_426087, NC_017080_1_817646_818497